AGORA2 Cutibacterium acnes HL001PA1: Reactions with no subsystem
Organism: Cutibacterium acnes HL001PA1
23 reactions and 55 genes.

reaction | equation | compartment | EC | gene rule | PMID
ATP synthase (four protons for one ATP) | ADP [cytosol] + 4 H+ [extracellular space] + phosphate [cytosol] => ATP [cytosol] + H2O [cytosol] + 3 H+ [cytosol] | several | 3.6.3.14 | HMPREF9603_RS06475 and unknown gene and HMPREF9603_RS06480 and unknown gene and HMPREF9603_RS06465 and HMPREF9603_RS06500 and unknown gene and HMPREF9603_RS06470 and HMPREF9603_RS06460 | -
cytochrome-c oxidase (2 protons) | 2 Ferrocytochrome C + 2 H+ + 0.5 O2 => 2 Ferricytochrome c + H2O | cytosol | 1.9.3.1 | HMPREF9603_RS04080 or HMPREF9603_RS04085 or HMPREF9603_RS04135 | -
cytochrome-c oxidase (H+/e- = 2) | 2 Ferrocytochrome C [cytosol] + 6 H+ [cytosol] + 0.5 O2 [cytosol] => 2 Ferricytochrome c [cytosol] + H2O [cytosol] + 4 H+ [extracellular space] | several | 1.9.3.1 | HMPREF9603_RS04135 and unknown gene and HMPREF9603_RS04080 and HMPREF9603_RS04085 | -
cytochrome oxidase bd (ubiquinol-8: 2 protons) | 2 H+ [cytosol] + 0.5 O2 [cytosol] + Ubiquinol-8 [cytosol] => H2O [cytosol] + 2 H+ [extracellular space] + Ubiquinone-8 [cytosol] | several | 1.10.3.14 | 765105.8.1923_19.peg or 765105.8.1924_17.peg | -
Fe2 NAD oxidoreductase | 2 Fe2+ + H+ + NAD+ <=> 2 Fe3+ + NADH | cytosol | - | HMPREF9603_RS10040 | -
bio1 | 0.0079397 10-Formyltetrahydrofolate + 0.0079397 2-Demethylmenaquinone 8 + 0.0079397 5-Methyltetrahydrofolate + 0.0079397 acyl carrier protein + 0.0018061 Peptidoglycan polymer (n subunits) + 0.0079397 Adenosylcobalamin + 0.0018061 Anteisoheptadecanoyllipoteichoic acid (n=24), linked, unsubstituted + 0.0018061 Anteisoheptadecanoyllipoteichoic acid (n=24), linked, N-acetyl-D-glucosamine + 0.0018061 Anteisoheptadecanoyllipoteichoic acid (n=24), linked, D-alanine substituted + 0.0018061 Anteisoheptadecanoyllipoteichoic acid (n=24), linked, glucose substituted + 0.26756 L-alanine + 0.0079397 S-Adenosyl-L-methionine + 0.1934 L-arginine + 0.14833 L-asparagine + 0.14833 L-aspartate + 41.2914 ATP + 0.0079397 calcium(2+) + 0.0079397 Chloride + 0.0085871 cardiolipin (tetraoctadecanoyl, n-C18:0) + 0.0085871 cardiolipin (14-methyl-hexadecanoyl, anteiso-C17) + 0.0085871 cardiolipin (15-methyl-hexadecanoyl, iso-C17) + 0.0079397 CoA + 0.0079397 Co2+ + 0.026124 CTP + 0.0079397 Cu2+ + 0.056954 L-cysteine + 0.010721 dATP + 0.016149 dCTP + 0.016149 dGTP + DNA replication + 0.010721 dTTP + 0.0079397 FAD + 0.0079397 Fe2+ + 0.0079397 Fe3+ + 0.261 L-glutamine + 0.261 L-glutamate + 0.40933 Glycine + 0.0018061 glycerol teichoic acid (n=45), linked, unsubstituted + 0.0018061 glycerol teichoic acid (n=45), linked, D-ala substituted + 0.0018061 glycerol teichoic acid (n=45), linked, glucose substituted + 0.0079397 Reduced glutathione + 0.042403 GTP + 41.257 H+ + 0.081948 L-histidine + 0.0018061 Isoheptadecanoyllipoteichoic acid (n=24), linked, unsubstituted + 0.0018061 Isoheptadecanoyllipoteichoic acid (n=24), linked, N-acetyl-D-glucosamine + 0.0018061 Isoheptadecanoyllipoteichoic acid (n=24), linked, D-alanine substituted + 0.0018061 Isoheptadecanoyllipoteichoic acid (n=24), linked, glucose substituted + 0.27043 L-isoleucine + 0.0079397 potassium + 0.34746 L-leucine + 0.3237 L-lysine + 0.1135 L-methionine + 0.0079397 magnesium + 0.0079397 Mn2+ + 0.0079397 Menaquinone 8 + 0.0079397 NAD+ + 0.0079397 NADP+ + 0.0085871 phosphatidylethanolamine (dioctadecanoyl, n-C18:0) + 0.0085871 Phosphatidylethanolamine (14-methyl-hexadecanoyl, anteiso-C17) + 0.0085871 Phosphatidylethanolamine (15-methyl-hexadecanoyl, iso-C17) + 0.0085871 Phosphatidylglycerol (dioctadecanoyl, n-C18:0) + 0.0085871 Phosphatidylglycerol (14-methyl-hexadecanoyl, anteiso-C17) + 0.0085871 Phosphatidylglycerol (15-methyl-hexadecanoyl, iso-C17) + 0.17619 L-phenylalanine + 0.0079397 Protoheme + 0.16103 L-proline + Protein biosynthesis + 0.0079397 Putrescine + 0.0079397 Pyridoxal 5-phosphate + 0.0079397 Ubiquinone-8 + 0.0079397 Riboflavin + RNA transcription + 0.21675 L-serine + 0.0079397 Siroheme + 0.0079397 sulfate + 0.0079397 Spermidine + 0.0018061 Stearoyllipoteichoic acid (n=24), linked, unsubstituted + 0.0018061 Stearoyllipoteichoic acid (n=24), linked, N-acetyl-D-glucosamine + 0.0018061 Stearoyllipoteichoic acid (n=24), linked, D-alanine substituted + 0.0018061 Stearoyllipoteichoic acid (n=24), linked, glucose substituted + 0.0018061 minor teichoic acid (acetylgalactosamine glucose phosphate, n=30) + 0.0079397 5,6,7,8-Tetrahydrofolate + 0.0079397 Thiamine diphosphate + 0.18684 L-threonine + 0.054496 L-tryptophan + 0.11104 L-tyrosine + 0.0018061 Undecaprenyl diphosphate + 0.001806 UDP-D-glucuronate + 0.028225 UTP + 0.30772 L-valine + 0.0079397 Zinc => 0.0072242 Peptidoglycan polymer (n-1 subunits) + 41.257 ADP + 0.0079397 apoprotein + Produced biomass + 0.0079397 Cobinamide + 0.0079397 5,6-Dimethylbenzimidazole + 45.354 H2O + 41.2491 phosphate + 0.18489 Diphosphate | cytosol | - | - | -
flavin reductase (NAD) | H+ + NADH + Riboflavin => NAD+ + Reduced riboflavin | cytosol | 1.5.1.36, 1.5.1.41 | HMPREF9603_RS09440 | -
hydrogenase (ubiquinone-8: 2 protons) | Hydrogen [cytosol] + 2 H+ [cytosol] + Ubiquinone-8 [cytosol] => 2 H+ [extracellular space] + Ubiquinol-8 [cytosol] | several | 1.12.99.6 | unknown gene and HMPREF9603_RS02185 and unknown genes | -
NADH dehydrogenase (ubiquinone-8 ) | H+ + NADH + Ubiquinone-8 => NAD+ + Ubiquinol-8 | cytosol | 1.6.5.3 | WP_032506216.1 or WP_002512868.1 or WP_002522008.1 or WP_002514904.1 or WP_002514905.1 or HMPREF9603_RS02295 | -
NADH dehydrogenase (ubiquinone-8 & 3.5 protons) | 4.5 H+ [cytosol] + NADH [cytosol] + Ubiquinone-8 [cytosol] => 3.5 H+ [extracellular space] + NAD+ [cytosol] + Ubiquinol-8 [cytosol] | several | 1.6.5.3 | HMPREF9603_RS08625 and HMPREF9603_RS08605 and HMPREF9603_RS08630 and HMPREF9603_RS08620 and HMPREF9603_RS08635 and HMPREF9603_RS08570 and (HMPREF9603_RS08610 or HMPREF9603_RS08715) and HMPREF9603_RS08600 and HMPREF9603_RS08595 and (HMPREF9603_RS08575 or HMPREF9603_RS08705) and (HMPREF9603_RS08585 or HMPREF9603_RS01740) and HMPREF9603_RS08590 and (HMPREF9603_RS08580 or HMPREF9603_RS08710) and HMPREF9603_RS08615 | -
Nitrate reductase (Ubiquinol-8) | 2 H+ [cytosol] + Nitrate [cytosol] + Ubiquinol-8 [cytosol] => H2O [cytosol] + 2 H+ [extracellular space] + Nitrite [cytosol] + Ubiquinone-8 [cytosol] | several | 1.7.99.4 | 765105.8.2285_3.peg or 765105.8.2286_4.peg or 765105.8.2287_2.peg or 765105.8.2288_1.peg | -
sn-glycerol 3-phosphate:quinone oxidoreductase | Glycerol 3-phosphate + Chinone <=> Dihydroxyacetone phosphate + Hydroquinone | cytosol | - | WP_002520831.1 or WP_002512663.1 | -
Cytochrome oxidase, proton pump (Menaquinol) | 4 H+ [cytosol] + Menaquinol 8 [cytosol] + 0.5 O2 [cytosol] => H2O [cytosol] + 4 H+ [extracellular space] + Menaquinone 8 [cytosol] | several | 1.10.3.12 | 765105.8.1464_7.peg or 765105.8.1475_8.peg or 765105.8.1476_6.peg or 765105.8.1477_5.peg | -
NADH dehydrogenase (menaquinone-8 & 0 protons) | H+ + Menaquinone 8 + NADH => Menaquinol 8 + NAD+ | cytosol | 1.6.5.3 | WP_002514904.1 or WP_002512868.1 or WP_002522008.1 or WP_032506216.1 or HMPREF9603_RS02295 or WP_002514905.1 | -
cytochrome oxidase bd (menaquinol-8: 2 protons) | 2 H+ [cytosol] + Menaquinol 8 [cytosol] + 0.5 O2 [cytosol] => H2O [cytosol] + 2 H+ [extracellular space] + Menaquinone 8 [cytosol] | several | 1.10.3.12 | 765105.8.1923_19.peg or 765105.8.1924_17.peg | -
Dimethyl sulfoxide reductase (Menaquinol 8) | Dimethyl sulfoxide + Menaquinol 8 => Dimethyl sulfide + H2O + Menaquinone 8 | cytosol | 1.8.5.3 | HMPREF9603_RS00585 and HMPREF9603_RS12900 and HMPREF9603_RS00580 | -
Dimethyl sulfoxide reductase (Menaquinol) | Dimethyl sulfoxide [extracellular space] + Menaquinol 8 [cytosol] => Dimethyl sulfide [extracellular space] + H2O [extracellular space] + Menaquinone 8 [cytosol] | several | - | 765105.8.2293_18.peg or 765105.8.2294_16.peg or 765105.8.2295_13.peg or 765105.8.2296_13.peg | -
Nitrate reductase (Menaquinol-8) | 2 H+ [cytosol] + Menaquinol 8 [cytosol] + Nitrate [cytosol] => H2O [cytosol] + 2 H+ [extracellular space] + Menaquinone 8 [cytosol] + Nitrite [cytosol] | several | 1.7.99.4 | 765105.8.2285_3.peg or 765105.8.2286_4.peg or 765105.8.2287_2.peg or 765105.8.2288_1.peg | -
Trimethylamine N-oxide reductase (menaquinol 8) | H+ + Menaquinol 8 + Trimethylamine N-oxide => H2O + Menaquinone 8 + trimethylamine | cytosol | 1.6.6.9 | HMPREF9603_RS00580 and HMPREF9603_RS12900 and HMPREF9603_RS00585 | -
Dimethyl sulfoxide reductase (Demethylmenaquinol 8) | 2-Demethylmenaquinol 8 + Dimethyl sulfoxide => 2-Demethylmenaquinone 8 + Dimethyl sulfide + H2O | cytosol | 1.8.5.3 | HMPREF9603_RS00580 and HMPREF9603_RS12900 and HMPREF9603_RS00585 | -
NADH dehydrogenase (demethylmenaquinone-8 & 0 protons) | 2-Demethylmenaquinone 8 + H+ + NADH => 2-Demethylmenaquinol 8 + NAD+ | cytosol | 1.6.5.3 | WP_002512868.1 or WP_002522008.1 or WP_002514904.1 or WP_032506216.1 or WP_002514905.1 or HMPREF9603_RS02295 | -
Dimethyl sulfoxide reductase (2-demethylmenaquinone) | 2-Demethylmenaquinol 8 [cytosol] + Dimethyl sulfoxide [extracellular space] => 2-Demethylmenaquinone 8 [cytosol] + Dimethyl sulfide [extracellular space] + H2O [extracellular space] | several | - | 765105.8.2293_18.peg or 765105.8.2294_16.peg or 765105.8.2295_13.peg or 765105.8.2296_13.peg | -
Trimethylamine N-oxide reductase (demethylmenaquinol 8) | 2-Demethylmenaquinol 8 + H+ + Trimethylamine N-oxide => 2-Demethylmenaquinone 8 + H2O + trimethylamine | cytosol | 1.6.6.9 | HMPREF9603_RS00580 and HMPREF9603_RS12900 and HMPREF9603_RS00585 | -